One subsystem of metebolic_model_Methylocystis_parvus (xinlia/BuildGEM), a genome-scale metabolic model of an organism or community that the file does not name: 8 reactions and 6 genes.
The model file names no subsystems; reactions are grouped by the subsystem or pathway that their identifiers have in BiGG, VMH, KEGG or MetaCyc, so a group may be only a fragment of its pathway.

- H2O + two disacharide linked murein units, tetrapeptide corsslinked tetrapeptide (A2pm->D-ala) (middle of chain) <-> two linked disacharide tetrapeptide murein units (uncrosslinked, middle of chain) in the cytosol. murein D,D-endopeptidase (murein4px4p) (periplasm), encoded by O5O_RS0103285 and O5O_RS24035 and O5O_RS0105050.
- H2O + N-Acetyl-D-glucosamine(anhydrous)N-Acetylmuramyl-tetrapeptide <-> N-Acetyl-D-glucosamine + 1,6-anhydrous-N-Acetylmuramyl-tetrapeptide in the cytosol. N-Acetyl-D-glucosamine(anhydrous)N-Acetylmuramyl-tetrapeptide beta -1,4-N-acetylglucosaminidase, encoded by O5O_RS0106505.
- H2O + 1,6-anhydrous-N-Acetylmuramyl-tetrapeptide <-> L-alanine-D-glutamate-meso-2,6-diaminoheptanedioate-D-alanine + 1,6-anhydrous-N-Acetylmuramate in the cytosol. anhydrous-N-Acetylmuramyl-tetrapeptide amidase, encoded by O5O_RS0111050.
- H2O + N-Acetyl-D-glucosamine(anhydrous)N-Acetylmuramyl-tetrapeptide <-> L-alanine-D-glutamate-meso-2,6-diaminoheptanedioate-D-alanine + N-Acetyl-D-glucosamine(anhydrous)N-Acetylmuramic acid in the cytosol. N-Acetyl-D-glucosamine(anhydrous)N-Acetylmuramyl-tetrapeptide amidase, encoded by O5O_RS0111050.
- H2O + N-Acetyl-D-glucosamine(anhydrous)N-Acetylmuramyl-tripeptide <-> L-alanine-D-glutamate-meso-2,6-diaminoheptanedioate + N-Acetyl-D-glucosamine(anhydrous)N-Acetylmuramic acid in the cytosol. N-Acetyl-D-glucosamine(anhydrous)N-Acetylmuramyl-tripeptide amidase, encoded by O5O_RS0111050.
- H2O + 1,6-anhydrous-N-Acetylmuramyl-tripeptide <-> L-alanine-D-glutamate-meso-2,6-diaminoheptanedioate + 1,6-anhydrous-N-Acetylmuramate in the cytosol. anhydrous-N-Acetylmuramyl-tripeptide amidase, encoded by O5O_RS0111050.
- H2O + ATP + 1,6-anhydrous-N-Acetylmuramate -> ADP + MurNAc 6-phosphate in the cytosol. 1,6-anhydrous-N-Acetylmuramate kinase, encoded by O5O_RS0121235.
- H2O + three disacharide linked murein units (tetrapeptide crosslinked tetrapeptide (A2pm->D-ala) & tetrapeptide corsslinked tetrapeptide (A2pm->D-ala)) (middle of chain) <-> three disacharide linked murein units (tetrapeptide crosslinked tetrapeptide (A2pm->D-ala), one uncrosslinked tetrapaptide) (middle of chain) in the cytosol. murein D,D-endopeptidase (murein4px4px4p) (periplasm), encoded by O5O_RS0103285 and O5O_RS24035 and O5O_RS0105050.

Genes: O5O_RS0103285, O5O_RS24035, O5O_RS0105050, O5O_RS0106505, O5O_RS0121235, O5O_RS0111050

Subsystem: Murein Recycling